One subsystem of SRR9220187.asm1 (Gibbons-Lab/2021_microbiome_course_data), a genome-scale metabolic model of an organism or community that the file does not name: 4 reactions and 4 genes.
The model file names no subsystems; reactions are grouped by the subsystem or pathway that their identifiers have in BiGG, VMH, KEGG or MetaCyc, so a group may be only a fragment of its pathway.

1. Anthranilate synthase 2, EC 4.1.3.27
   Chorismate + Ammonium -> Anthranilate + H2O + H+ + Pyruvate  (cytosol)
   Genes: k141_181_13 or k141_181_14 or (k141_181_13 and k141_181_14)

2. L-Arogenate hydro-lyase, EC 4.2.1.51, 4.2.1.91
   L-Arogenate -> CO2 + H2O + L-Phenylalanine  (cytosol)
   Genes: k141_43_30

3. Quinate dehydrogenase  NADP
   Nicotinamide adenine dinucleotide phosphate + Quinate <-> 3-Dehydroquinate + H+ + Nicotinamide adenine dinucleotide phosphate - reduced  (cytosol)
   Genes: k141_39_7

4. SKDH_1
   3-Dehydroshikimate + H+ + Nicotinamide adenine dinucleotide - reduced -> Nicotinamide adenine dinucleotide + Shikimate  (cytosol)
   Genes: k141_39_7

Genes: k141_181_13, k141_181_14, k141_43_30, k141_39_7

Subsystem: Phenylalanine, tyrosine and tryptophan biosynthesis